Transport, extracellular in Streptococcus agalactiae FSL S3 277 (part 2 of 3)
Subsystem of AGORA2 Streptococcus agalactiae FSL S3 277, a genome-scale metabolic model of Streptococcus agalactiae FSL S3 277, version 2.01. It holds 477 reactions and 133 genes.

163. transport of D-Glucuronate Desmethylastemozole Glucuronide
   Desmethylastemozole Glucuronide [extracellular space] → Desmethylastemozole Glucuronide [cytosol]
   Genes: 1154781.3.1899_58.peg

164. beta-glucuronidase reaction product export Desmethylastemizole
   Desmethylastemizole [cytosol] → Desmethylastemizole [extracellular space]

165. Gemcitabine (2,2-difluorodeoxycytidine) Purine nucleoside ABC transporter
   ATP [cytosol] + Gemcitabine [extracellular space] + H2O [cytosol] → ADP [cytosol] + Gemcitabine [cytosol] + H+ [cytosol] + phosphate [cytosol]
   Genes: 1154781.3.585_23.peg or 1154781.3.867_22.peg or 1154781.3.869_24.peg or 1154781.3.870_25.peg

166. 2,2-Difluorodeoxyuridine export
   2,2-Difluorodeoxyuridine [cytosol] → 2,2-Difluorodeoxyuridine [extracellular space]
   Genes: 1154781.3.585_23.peg or 1154781.3.867_22.peg or 1154781.3.869_24.peg or 1154781.3.870_25.peg

167. transport of D-Glucuronate Digoxin 16-Glucuronide
   Digoxin 16-Glucuronide [extracellular space] → Digoxin 16-Glucuronide [cytosol]
   Genes: 1154781.3.1899_58.peg

168. beta-glucuronidase reaction product export Digoxin
   Digoxin [cytosol] → Digoxin [extracellular space]

169. transport of D-Glucuronate Deleobuvir Glucuronide
   Deleobuvir Glucuronide [extracellular space] → Deleobuvir Glucuronide [cytosol]
   Genes: 1154781.3.1899_58.peg

170. beta-glucuronidase reaction product export Deleobuvir
   Deleobuvir [cytosol] → Deleobuvir [extracellular space]

171. beta-glucuronidase reaction product export 5-O-Desmethyl Donepezil
   5-O-Desmethyl Donepezil [cytosol] → 5-O-Desmethyl Donepezil [extracellular space]

172. beta-glucuronidase reaction product export 6-O-Desmethyldonepezil
   6-O-Desmethyldonepezil [cytosol] → 6-O-Desmethyldonepezil [extracellular space]

173. transport of D-Glucuronate Donepezil Metabolite M11
   Donepezil Metabolite M11 [extracellular space] → Donepezil Metabolite M11 [cytosol]
   Genes: 1154781.3.1899_58.peg

174. transport of D-Glucuronate Donepezil Metabolite M12
   Donepezil Metabolite M12 [extracellular space] → Donepezil Metabolite M12 [cytosol]
   Genes: 1154781.3.1899_58.peg

175. transport of D-Glucuronate Donepezil Metabolite M13
   Donepezil Metabolite M13 [extracellular space] → Donepezil Metabolite M13 [cytosol]
   Genes: 1154781.3.1899_58.peg

176. transport of D-Glucuronate Donepezil Metabolite M14
   Donepezil Metabolite M14 [extracellular space] → Donepezil Metabolite M14 [cytosol]
   Genes: 1154781.3.1899_58.peg

177. beta-glucuronidase reaction product export Donepezil Metabolite M9
   Donepezil Metabolite M9 [cytosol] → Donepezil Metabolite M9 [extracellular space]

178. transport of D-Glucuronate Etravarine Dihydroxylated Glucuronide
   Etravarine Dihydroxylated Glucuronide [extracellular space] → Etravarine Dihydroxylated Glucuronide [cytosol]
   Genes: 1154781.3.1899_58.peg

179. beta-glucuronidase reaction product export Etravarine Dihydroxylated (M4  M5  M6)
   Etravarine Dihydroxylated (M4, M5, M6) [cytosol] → Etravarine Dihydroxylated (M4, M5, M6) [extracellular space]

180. transport of D-Glucuronate Dihydroxyvoriconazole Glucuronide
   Dihydroxyvoriconazole Glucuronide [extracellular space] → Dihydroxyvoriconazole Glucuronide [cytosol]
   Genes: 1154781.3.1899_58.peg

181. beta-glucuronidase reaction product export Dihydroxyvoriconazole
   Dihydroxyvoriconazole [cytosol] → Dihydroxyvoriconazole [extracellular space]

182. Deoxyribose transport via ABC system
   ATP [cytosol] + 2-deoxy-D-ribose [extracellular space] + H2O [cytosol] → ADP [cytosol] + 2-deoxy-D-ribose [cytosol] + H+ [cytosol] + phosphate [cytosol]
   Genes: SAG0021_RS114655 and SAG0021_RS114650 and unknown gene and SAG0021_RS114645
   MetaNetX MNXR53371

183. transport of D-Glucuronate Dextrorphan O-Glucuronide
   Dextrorphan O-Glucuronide [extracellular space] → Dextrorphan O-Glucuronide [cytosol]
   Genes: 1154781.3.1899_58.peg

184. beta-glucuronidase reaction product export Dextrorphan
   Dextrorphan [cytosol] → Dextrorphan [extracellular space]

185. D-Lactate Transport via Proton Symport
   H+ [extracellular space] + D-lactate [extracellular space] ⇌ H+ [cytosol] + D-lactate [cytosol]
   MetaNetX MNXR97838

186. transport of D-Glucuronate Efavirenz Glucuronide
   Efavirenz Glucuronide [extracellular space] → Efavirenz Glucuronide [cytosol]
   Genes: 1154781.3.1899_58.peg

187. beta-glucuronidase reaction product export Efavirenz
   Efavirenz [cytosol] → Efavirenz [extracellular space]

188. transport of D-Glucuronate Eltrombopag Glucuronide (M2)
   Eltrombopag Glucuronide (M2) [extracellular space] → Eltrombopag Glucuronide (M2) [cytosol]
   Genes: 1154781.3.1899_58.peg

189. transport of D-Glucuronate Eltrombopag M3 (Glucuronide Conjugate)
   Eltrombopag M3 (Glucuronide Conjugate) [extracellular space] → Eltrombopag M3 (Glucuronide Conjugate) [cytosol]
   Genes: 1154781.3.1899_58.peg

190. transport of D-Glucuronate Eltrombopag M4 (Glucuronide Conjugate)
   Eltrombopag M4 (Glucuronide Conjugate) [extracellular space] → Eltrombopag M4 (Glucuronide Conjugate) [cytosol]
   Genes: 1154781.3.1899_58.peg

191. beta-glucuronidase reaction product export Eltrombopag
   Eltrombopag [cytosol] → Eltrombopag [extracellular space]

192. beta-glucuronidase reaction product export estradiol
   Estradiol c [cytosol] → Estradiol c [extracellular space]

193. Transport of estradiol-17-glucuronide
   17beta-estradiol 3-glucosiduronic acid [extracellular space] → 17beta-estradiol 3-glucosiduronic acid [cytosol]
   Genes: 1154781.3.1899_58.peg

194. beta-glucuronidase reaction product export estriol
   Estriol c [cytosol] → Estriol c [extracellular space]

195. beta-glucuronidase reaction product export estrone
   Estrone cytosol [cytosol] → Estrone cytosol [extracellular space]

196. Transport of Estrone-3-glucuronide
   estrone 3-glucosiduronic acid [extracellular space] → estrone 3-glucosiduronic acid [cytosol]
   Genes: 1154781.3.1899_58.peg

197. ethanol reversible transport via proton symport
   Ethanol [extracellular space] + H+ [extracellular space] ⇌ Ethanol [cytosol] + H+ [cytosol]

198. transport of D-Glucuronate Ezetimibe Glucuronide
   Ezetimibe Glucuronide [extracellular space] → Ezetimibe Glucuronide [cytosol]
   Genes: 1154781.3.1899_58.peg

199. beta-glucuronidase reaction product export Ezetimibe
   Ezetimibe [cytosol] → Ezetimibe [extracellular space]

200. iron (II) transport via ABC system
   ATP [cytosol] + Fe2+ [extracellular space] + H2O [cytosol] → ADP [cytosol] + Fe2+ [cytosol] + H+ [cytosol] + phosphate [cytosol]
   MetaNetX MNXR2211

201. iron (III) transport via ABC system, EC 3.6.3.30
   ATP [cytosol] + Fe3+ [extracellular space] + H2O [cytosol] → ADP [cytosol] + Fe3+ [cytosol] + H+ [cytosol] + phosphate [cytosol]
   MetaNetX MNXR2227

202. Ferrichrome transport via ABC module
   ATP [cytosol] + Ferrichrome [extracellular space] + H2O [cytosol] → ADP [cytosol] + Ferrichrome [cytosol] + H+ [cytosol] + phosphate [cytosol]
   Genes: unknown genes and SAG0021_RS117135) or unknown genes and SAG0021_RS112850 and unknown gene)
   MetaNetX MNXR2233

203. iron (III) dicitrate transport via ABC system
   ATP [cytosol] + 2 Citrate [extracellular space] + Fe3+ [extracellular space] + H2O [cytosol] → ADP [cytosol] + 2 Citrate [cytosol] + Fe3+ [cytosol] + H+ [cytosol] + phosphate [cytosol]
   Genes: SAG0021_RS117145
   MetaNetX MNXR2236

204. Folate Transport by ABCa11
   ATP [cytosol] + Folate [cytosol] + H2O [cytosol] → ADP [cytosol] + Folate [extracellular space] + H+ [cytosol] + phosphate [cytosol]
   Genes: 1154781.3.1163_26.peg

205. formate transport via diffusion
   Formate [extracellular space] ⇌ Formate [cytosol]

206. D-fructose transport via PEP:Pyr PTS
   D-Fructose [extracellular space] + Phosphoenolpyruvate [cytosol] → D-Fructose 1-phosphate [cytosol] + Pyruvate [cytosol]
   Genes: SAG0021_RS120080 and (SAG0021_RS118600 or SAG0021_RS113840) and (SAG0021_RS118600 or SAG0021_RS113840) and unknown gene and (SAG0021_RS118600 or SAG0021_RS113840)
   MetaNetX MNXR82881

207. Fumarate transport via diffusion
   Fumarate [cytosol] ⇌ Fumarate [extracellular space]

208. transport of D-Glucuronate fluvstatin-glucuronide
   fluvstatin-glucuronide [extracellular space] → fluvstatin-glucuronide [cytosol]
   Genes: 1154781.3.1899_58.peg

209. transport of D-Glucuronate des-isopropyl-dihydro-fluvastatin-tetranor-glucuronide
   des-isopropyl-dihydro-fluvastatin-tetranor-glucuronide [extracellular space] → des-isopropyl-dihydro-fluvastatin-tetranor-glucuronide [cytosol]
   Genes: 1154781.3.1899_58.peg

210. beta-glucuronidase reaction product export des-isopropyl-dihydro-fluvastatin-tetranor
   des-isopropyl-dihydro-fluvastatin-tetranor [cytosol] → des-isopropyl-dihydro-fluvastatin-tetranor [extracellular space]

211. beta-glucuronidase reaction product export fluvastatin
   fluvastatin [cytosol] → fluvastatin [extracellular space]

212. Galactitol transport via PEP:Pyr PTS
   galactitol [extracellular space] + Phosphoenolpyruvate [cytosol] → Galactitol 1-phosphate [cytosol] + Pyruvate [cytosol]
   Genes: SAG0021_RS118220 and SAG0021_RS120080 and unknown genes
   MetaNetX MNXR2532

213. D-galactose transport via ABC system, EC 3.6.3.17
   ATP [cytosol] + D-Galactose [extracellular space] + H2O [cytosol] → ADP [cytosol] + D-Galactose [cytosol] + H+ [cytosol] + phosphate [cytosol]
   MetaNetX MNXR50923

214. D-glucosamine transport via PEP:Pyr PTS
   D-Glucosamine [extracellular space] + Phosphoenolpyruvate [cytosol] → D-Glucosamine 6-phosphate [cytosol] + Pyruvate [cytosol]
   Genes: SAG0021_RS120080 and unknown gene
   MetaNetX MNXR2545

215. gbbtn[c] ABC transport
   ATP [cytosol] + gamma-butyrobetaine [extracellular space] + H2O [cytosol] → ADP [cytosol] + gamma-butyrobetaine [cytosol] + H+ [cytosol] + phosphate [cytosol]
   Genes: SAG0021_RS115890 and SAG0021_RS115885 and SAG0021_RS115885
   MetaNetX MNXR93926

216. transport of D-Glucuronate glucuronide-conjugate of 3-methoxy-acetaminophen
   glucuronide-conjugate of 3-methoxy-acetaminophen [extracellular space] → glucuronide-conjugate of 3-methoxy-acetaminophen [cytosol]
   Genes: 1154781.3.1899_58.peg

217. glucuronate transport in via proton symport
   D-glucuronate [extracellular space] + H+ [extracellular space] ⇌ D-glucuronate [cytosol] + H+ [cytosol]
   MetaNetX MNXR2684

218. D-glucose transport via ABC system, EC 3.6.3.17
   ATP [cytosol] + D-glucose [extracellular space] + H2O [cytosol] → ADP [cytosol] + D-glucose [cytosol] + H+ [cytosol] + phosphate [cytosol]
   Genes: SAG0021_RS120280
   MetaNetX MNXR93922

219. D-glucose transport via PEP:Pyr PTS
   D-glucose [extracellular space] + Phosphoenolpyruvate [cytosol] → D-Glucose 6-phosphate [cytosol] + Pyruvate [cytosol]
   Genes: (unknown gene and SAG0021_RS120080 and unknown genes or (SAG0021_RS120435 and SAG0021_RS120435)
   MetaNetX MNXR93928

220. L-glutamine transport via ABC system, EC 3.6.3.21
   ATP [cytosol] + L-glutamine [extracellular space] + H2O [cytosol] → ADP [cytosol] + L-glutamine [cytosol] + H+ [cytosol] + phosphate [cytosol]
   Genes: 1154781.3.515_24.peg
   MetaNetX MNXR2704

221. transport of D-Glucuronate Galantamine Glucuronide
   Galantamine Glucuronide [extracellular space] → Galantamine Glucuronide [cytosol]
   Genes: 1154781.3.1899_58.peg

222. beta-glucuronidase reaction product export Galantamine
   Galantamine [cytosol] → Galantamine [extracellular space]

223. L-glutamate transport via proton symport, reversible
   L-glutamate [extracellular space] + H+ [extracellular space] ⇌ L-glutamate [cytosol] + H+ [cytosol]
   MetaNetX MNXR31615

224. Glycyl-L-asparagine transport via ABC system
   ATP [cytosol] + Glycyl-L-asparagine [extracellular space] + H2O [cytosol] → ADP [cytosol] + Glycyl-L-asparagine [cytosol] + H+ [cytosol] + phosphate [cytosol]
   Genes: SAG0021_RS114875 or (SAG0021_RS114885 or SAG0021_RS120995) or (SAG0021_RS120990 or SAG0021_RS114880) or (SAG0021_RS116995 or SAG0021_RS114895)
   MetaNetX MNXR66738

225. Glycyl-L-aspartate transport via ABC system
   ATP [cytosol] + Glycyl-L-aspartate [extracellular space] + H2O [cytosol] → ADP [cytosol] + Glycyl-L-aspartate [cytosol] + H+ [cytosol] + phosphate [cytosol]
   Genes: SAG0021_RS114875 or (SAG0021_RS114885 or SAG0021_RS120995) or (SAG0021_RS114880 or SAG0021_RS120990) or (SAG0021_RS114895 or SAG0021_RS116995)
   MetaNetX MNXR66732

226. Glycine betaine transport via ABC system
   ATP [cytosol] + glycine betaine [extracellular space] + H2O [cytosol] → ADP [cytosol] + glycine betaine [cytosol] + H+ [cytosol] + phosphate [cytosol]
   Genes: (SAG0021_RS115885 and SAG0021_RS115890 and SAG0021_RS115885) or SAG0021_RS117895 or SAG0021_RS0112180 or SAG0021_RS115890
   MetaNetX MNXR2744

227. glycerol-3-phosphate transport in via proton symport irreversible
   Glycerol 3-phosphate [extracellular space] + H+ [extracellular space] → Glycerol 3-phosphate [cytosol] + H+ [cytosol]
   Genes: SAG0021_RS120885 or WP_000914221.1

228. Gly-Cys ABC transporter
   ATP [cytosol] + Gly-Cys [extracellular space] + H2O [cytosol] → ADP [cytosol] + Gly-Cys [cytosol] + H+ [cytosol] + phosphate [cytosol]
   Genes: SAG0021_RS114875 or (SAG0021_RS114885 or SAG0021_RS120995) or (SAG0021_RS114880 or SAG0021_RS120990) or (SAG0021_RS114895 or SAG0021_RS116995)
   MetaNetX MNXR29608

229. Glycerol Transport via Channel
   Glycerol [cytosol] ⇌ Glycerol [extracellular space]
   Genes: SAG0021_RS113140 or SAG0021_RS119040
   MetaNetX MNXR100343

230. Glycyl-L-glutamine transport via ABC system
   ATP [cytosol] + Glycyl-L-glutamine [extracellular space] + H2O [cytosol] → ADP [cytosol] + Glycyl-L-glutamine [cytosol] + H+ [cytosol] + phosphate [cytosol]
   Genes: SAG0021_RS114875 or (SAG0021_RS114885 or SAG0021_RS120995) or (SAG0021_RS120990 or SAG0021_RS114880) or (SAG0021_RS114895 or SAG0021_RS116995)
   MetaNetX MNXR66739

231. Glycyl-L-glutamate transport via ABC system
   ATP [cytosol] + Glycyl-L-glutamate [extracellular space] + H2O [cytosol] → ADP [cytosol] + Glycyl-L-glutamate [cytosol] + H+ [cytosol] + phosphate [cytosol]
   Genes: SAG0021_RS114875 or (SAG0021_RS114885 or SAG0021_RS120995) or (SAG0021_RS120990 or SAG0021_RS114880) or (SAG0021_RS116995 or SAG0021_RS114895)
   MetaNetX MNXR66729

232. Transport of Glycylleucine by the Apical Pept1 Amino Acid Transporters
   Glycylleucine [extracellular space] + H+ [extracellular space] → Glycylleucine [cytosol] + H+ [cytosol]
   Genes: SAG0021_RS114875 or (SAG0021_RS120995 or SAG0021_RS114885) or (SAG0021_RS120990 or SAG0021_RS114880) or (SAG0021_RS116995 or SAG0021_RS114895)
   MetaNetX MNXR100350

233. Glycyl-L-methionine transport via ABC system
   ATP [cytosol] + Glycyl-L-methionine [extracellular space] + H2O [cytosol] → ADP [cytosol] + Glycyl-L-methionine [cytosol] + H+ [cytosol] + phosphate [cytosol]
   Genes: SAG0021_RS114875 or (SAG0021_RS120995 or SAG0021_RS114885) or (SAG0021_RS120990 or SAG0021_RS114880) or (SAG0021_RS116995 or SAG0021_RS114895)
   MetaNetX MNXR66730

234. Glycyl-L-phenylalanine transport via ABC system
   ATP [cytosol] + Glycylphenylalanine [extracellular space] + H2O [cytosol] → ADP [cytosol] + Glycylphenylalanine [cytosol] + H+ [cytosol] + phosphate [cytosol]
   Genes: SAG0021_RS114875 or (SAG0021_RS114885 or SAG0021_RS120995) or (SAG0021_RS114880 or SAG0021_RS120990) or (SAG0021_RS114895 or SAG0021_RS116995)
   MetaNetX MNXR29610

235. Glycyl-L-proline transport via ABC system
   ATP [cytosol] + Glycylproline [extracellular space] + H2O [cytosol] → ADP [cytosol] + Glycylproline [cytosol] + H+ [cytosol] + phosphate [cytosol]
   Genes: SAG0021_RS114875 or (SAG0021_RS120995 or SAG0021_RS114885) or (SAG0021_RS114880 or SAG0021_RS120990) or (SAG0021_RS116995 or SAG0021_RS114895)
   MetaNetX MNXR27780

236. Glycyl-L-tyrosine transport via ABC system
   ATP [cytosol] + Glycyl-L-tyrosine [extracellular space] + H2O [cytosol] → ADP [cytosol] + Glycyl-L-tyrosine [cytosol] + H+ [cytosol] + phosphate [cytosol]
   Genes: SAG0021_RS114875 or (SAG0021_RS114885 or SAG0021_RS120995) or (SAG0021_RS114880 or SAG0021_RS120990) or (SAG0021_RS116995 or SAG0021_RS114895)
   MetaNetX MNXR29611

237. transport of D-Glucuronate Gemfibrozil 1-O-Beta-Glucuronide
   Gemfibrozil 1-O-Beta-Glucuronide [extracellular space] → Gemfibrozil 1-O-Beta-Glucuronide [cytosol]
   Genes: 1154781.3.1899_58.peg

238. transport of D-Glucuronate M3 Glucuronide
   M3 Glucuronide [extracellular space] → M3 Glucuronide [cytosol]
   Genes: 1154781.3.1899_58.peg

239. beta-glucuronidase reaction product export Gemfibrozil M3 (Benzoic Acid Metabolite)
   Gemfibrozil M3 (Benzoic Acid Metabolite) [cytosol] → Gemfibrozil M3 (Benzoic Acid Metabolite) [extracellular space]

240. transport of D-Glucuronate M2 Glucuronide
   M2 Glucuronide [extracellular space] → M2 Glucuronide [cytosol]
   Genes: 1154781.3.1899_58.peg

241. beta-glucuronidase reaction product export Gemfibrozil M2 (Benzyl Alcohol Metabolite)
   Gemfibrozil M2 (Benzyl Alcohol Metabolite) [cytosol] → Gemfibrozil M2 (Benzyl Alcohol Metabolite) [extracellular space]

242. transport of D-Glucuronate M1 Glucuronide
   M1 Glucuronide [extracellular space] → M1 Glucuronide [cytosol]
   Genes: 1154781.3.1899_58.peg

243. beta-glucuronidase reaction product export Gemfibrozil M1 (4-Ring Hydroxylated Metabolite)
   Gemfibrozil M1 (4-Ring Hydroxylated Metabolite) [cytosol] → Gemfibrozil M1 (4-Ring Hydroxylated Metabolite) [extracellular space]

244. beta-glucuronidase reaction product export Gemfibrozil
   Gemfibrozil [cytosol] → Gemfibrozil [extracellular space]

245. transport of D-Glucuronate glucuronide-thiomethyl-acetaminophen conjugate
   glucuronide-thiomethyl-acetaminophen conjugate [extracellular space] → glucuronide-thiomethyl-acetaminophen conjugate [cytosol]
   Genes: 1154781.3.1899_58.peg

246. H2O Transport via Diffusion
   H2O [extracellular space] ⇌ H2O [cytosol]
   MetaNetX MNXR98641

247. Heme transport via ABC system, EC 3.6.3.41
   ATP [cytosol] + H2O [cytosol] + Protoheme [extracellular space] → ADP [cytosol] + H+ [cytosol] + Protoheme [cytosol] + phosphate [cytosol]
   MetaNetX MNXR76153

248. Hydroxymethylpyrimidine transport via ABC
   4-Amino-5-hydroxymethyl-2-methylpyrimidine [extracellular space] + ATP [cytosol] + H2O [cytosol] → 4-Amino-5-hydroxymethyl-2-methylpyrimidine [cytosol] + ADP [cytosol] + H+ [cytosol] + phosphate [cytosol]
   Genes: 1154781.3.91_28.peg or 1154781.3.92_29.peg or 1154781.3.93_26.peg

249. transport of D-Glucuronate Hesperetin 3 7-Diglucuronide
   Hesperetin 3,7-Diglucuronide [extracellular space] → Hesperetin 3,7-Diglucuronide [cytosol]
   Genes: 1154781.3.1899_58.peg

250. transport of D-Glucuronate Hesperetin 3-O-Glucuronide 7-Sulfate
   Hesperetin 3-O-Glucuronide 7-Sulfate [extracellular space] → Hesperetin 3-O-Glucuronide 7-Sulfate [cytosol]
   Genes: 1154781.3.1899_58.peg

251. beta-glucuronidase reaction product export Hesperetin 3-O-Sulfate
   Hesperetin 3-O-Sulfate [cytosol] → Hesperetin 3-O-Sulfate [extracellular space]

252. transport of D-Glucuronate Hesperetin 7-O-Glucuronide 3-Sulfate
   Hesperetin 7-O-Glucuronide 3-Sulfate [extracellular space] → Hesperetin 7-O-Glucuronide 3-Sulfate [cytosol]
   Genes: 1154781.3.1899_58.peg

253. beta-glucuronidase reaction product export Hesperetin 7-O-Sulfate
   Hesperetin 7-O-Sulfate [cytosol] → Hesperetin 7-O-Sulfate [extracellular space]

254. beta-glucuronidase reaction product export Hesperetin
   Hesperetin [cytosol] → Hesperetin [extracellular space]

255. transport of D-Glucuronate ibuprofen acyl glucuronide
   ibuprofen acyl glucuronide [extracellular space] → ibuprofen acyl glucuronide [cytosol]
   Genes: 1154781.3.1899_58.peg

256. beta-glucuronidase reaction product export ibuprofen-S
   ibuprofen-S [cytosol] → ibuprofen-S [extracellular space]

257. L-isoleucine transport via ABC system
   ATP [cytosol] + H2O [cytosol] + L-isoleucine [extracellular space] → ADP [cytosol] + H+ [cytosol] + L-isoleucine [cytosol] + phosphate [cytosol]
   Genes: 1154781.3.1677_22.peg or 1154781.3.1678_23.peg or 1154781.3.1679_26.peg or 1154781.3.1680_25.peg or 1154781.3.1681_24.peg
   MetaNetX MNXR3094

258. Transport of L-Isoleucine  via Diffusion
   L-isoleucine [extracellular space] ⇌ L-isoleucine [cytosol]
   Genes: 1154781.3.9_29.peg
   MetaNetX MNXR100824

259. L isoleucine transport in via proton symport
   H+ [extracellular space] + L-isoleucine [extracellular space] → H+ [cytosol] + L-isoleucine [cytosol]
   Genes: SAG0021_RS113075 or SAG0021_RS122485

260. Transport of L-Isoleucine  via Sodium Symport
   L-isoleucine [extracellular space] + Sodium [extracellular space] → L-isoleucine [cytosol] + Sodium [cytosol]
   Genes: 1154781.3.181_27.peg or 1154781.3.2194_27.peg
   MetaNetX MNXR100823

261. transport of D-Glucuronate Indomethacin Glucuronide
   Indomethacin Glucuronide [extracellular space] → Indomethacin Glucuronide [cytosol]
   Genes: 1154781.3.1899_58.peg

262. beta-glucuronidase reaction product export Indomethacin
   Indomethacin [cytosol] → Indomethacin [extracellular space]

263. transport of D-Glucuronate Indanyl Glucuronide M1
   Indanyl Glucuronide M1 [extracellular space] → Indanyl Glucuronide M1 [cytosol]
   Genes: 1154781.3.1899_58.peg

264. beta-glucuronidase reaction product export Indinavir
   Indinavir [cytosol] → Indinavir [extracellular space]

265. transport of D-Glucuronate Isosorbide 5-Mononitrate 2-Beta-D-Glucuronide
   Isosorbide 5-Mononitrate 2-Beta-D-Glucuronide [extracellular space] → Isosorbide 5-Mononitrate 2-Beta-D-Glucuronide [cytosol]
   Genes: 1154781.3.1899_58.peg

266. beta-glucuronidase reaction product export Isosorbide 5-Mononitrate
   Isosorbide 5-Mononitrate [cytosol] → Isosorbide 5-Mononitrate [extracellular space]

267. transport of D-Glucuronate Ketoprofen Glucuronide
   Ketoprofen Glucuronide [extracellular space] → Ketoprofen Glucuronide [cytosol]
   Genes: 1154781.3.1899_58.peg

268. beta-glucuronidase reaction product export Ketoprofen (2-(3-Benzoylphenyl)Propionic Acid)
   Ketoprofen (2-(3-Benzoylphenyl)Propionic Acid) [cytosol] → Ketoprofen (2-(3-Benzoylphenyl)Propionic Acid) [extracellular space]

269. Lactose transport via PEP:Pyr PTS, EC 2.8.3.1
   Lactose [extracellular space] + Phosphoenolpyruvate [cytosol] → Lactose 6-phosphate [cytosol] + Pyruvate [cytosol]
   Genes: SAG0021_RS113800 or SAG0021_RS113805 or SAG0021_RS113800
   MetaNetX MNXR3198

270. L-leucine transport via ABC system
   ATP [cytosol] + H2O [cytosol] + L-leucine [extracellular space] → ADP [cytosol] + H+ [cytosol] + L-leucine [cytosol] + phosphate [cytosol]
   Genes: 1154781.3.1677_22.peg or 1154781.3.1678_23.peg or 1154781.3.1679_26.peg or 1154781.3.1680_25.peg or 1154781.3.1681_24.peg
   MetaNetX MNXR3222

271. L-leucine reversible transport via proton symport
   H+ [extracellular space] + L-leucine [extracellular space] ⇌ H+ [cytosol] + L-leucine [cytosol]
   Genes: SAG0021_RS113075 or SAG0021_RS122485
   MetaNetX MNXR3223

272. Transport of L-Leucine via Sodium Symport
   L-leucine [extracellular space] + Sodium [extracellular space] → L-leucine [cytosol] + Sodium [cytosol]
   Genes: 1154781.3.181_27.peg or 1154781.3.2194_27.peg
   MetaNetX MNXR101056

273. beta-glucuronidase reaction product export Losartan-E3174/ losartan-M6
   Losartan-E3174/ losartan-M6 [cytosol] → Losartan-E3174/ losartan-M6 [extracellular space]

274. transport of D-Glucuronate Losartan-N1-glucuronide
   Losartan-N1-glucuronide [extracellular space] → Losartan-N1-glucuronide [cytosol]
   Genes: 1154781.3.1899_58.peg

275. transport of D-Glucuronate Losartan-M4 (glucuronide derivative)
   Losartan-M4 (glucuronide derivative) [extracellular space] → Losartan-M4 (glucuronide derivative) [cytosol]
   Genes: 1154781.3.1899_58.peg

276. transport of D-Glucuronate Losartan-N2-glucuronide / Losartan-M7
   Losartan-N2-glucuronide / Losartan-M7 [extracellular space] → Losartan-N2-glucuronide / Losartan-M7 [cytosol]
   Genes: 1154781.3.1899_58.peg

277. beta-glucuronidase reaction product export Losartan
   Losartan [cytosol] → Losartan [extracellular space]

278. L-lysine reversible transport via proton symport
   H+ [extracellular space] + L-lysine [extracellular space] ⇌ H+ [cytosol] + L-lysine [cytosol]
   Genes: 1154781.3.1759_25.peg
   MetaNetX MNXR3355

279. L-Lactate Reversible Transport via Proton Symport
   H+ [extracellular space] + L-lactate [extracellular space] ⇌ H+ [cytosol] + L-lactate [cytosol]
   MetaNetX MNXR101277

280. maltohexaose transport via ABC system
   ATP [cytosol] + H2O [cytosol] + Maltohexaose [extracellular space] → ADP [cytosol] + H+ [cytosol] + Maltohexaose [cytosol] + phosphate [cytosol]
   Genes: SAG0021_RS120910 or SAG0021_RS120915 or SAG0021_RS120905
   MetaNetX MNXR55687

281. Maltotriose transport via ABC system, EC 3.6.3
   ATP [cytosol] + H2O [cytosol] + maltotriose [extracellular space] → ADP [cytosol] + H+ [cytosol] + maltotriose [cytosol] + phosphate [cytosol]
   Genes: SAG0021_RS120910 and unknown gene and SAG0021_RS120915 and SAG0021_RS120905
   MetaNetX MNXR55689

282. maltose transport via ABC system, EC 3.6.3.19
   ATP [cytosol] + H2O [cytosol] + Maltose [extracellular space] → ADP [cytosol] + H+ [cytosol] + Maltose [cytosol] + phosphate [cytosol]
   Genes: SAG0021_RS120280 or (SAG0021_RS120910 and SAG0021_RS120905 and SAG0021_RS120915)
   MetaNetX MNXR3403

283. maltose transport via PEP:Pyr PTS
   Maltose [extracellular space] + Phosphoenolpyruvate [cytosol] → Maltose 6-phosphate [cytosol] + Pyruvate [cytosol]
   Genes: unknown gene and SAG0021_RS120080 and SAG0021_RS120435 and SAG0021_RS120435
   MetaNetX MNXR3404

284. D-mannose transport via PEP:Pyr PTS
   D-Mannose [extracellular space] + Phosphoenolpyruvate [cytosol] → D-Mannose 6-phosphate [cytosol] + Pyruvate [cytosol]
   Genes: (SAG0021_RS120390 or SAG0021_RS119565) or (unknown gene and SAG0021_RS119555 and SAG0021_RS120080 and SAG0021_RS119555 and SAG0021_RS119560)
   MetaNetX MNXR3429

285. transport of D-Glucuronate Midazolam-glucuronide
   Midazolam-Glucuronide [extracellular space] → Midazolam-Glucuronide [cytosol]
   Genes: 1154781.3.1899_58.peg

286. transport of D-Glucuronate Midazolam Glucuronide
   Midazolam Glucuronide [extracellular space] → Midazolam Glucuronide [cytosol]
   Genes: 1154781.3.1899_58.peg

287. beta-glucuronidase reaction product export Midazolam
   Midazolam [cytosol] → Midazolam [extracellular space]

288. L-methionyl-L-alanine transport via ABC system
   ATP [cytosol] + H2O [cytosol] + L-methionyl-L-alanine [extracellular space] → ADP [cytosol] + H+ [cytosol] + L-methionyl-L-alanine [cytosol] + phosphate [cytosol]
   Genes: SAG0021_RS114875 or (SAG0021_RS120995 or SAG0021_RS114885) or (SAG0021_RS120990 or SAG0021_RS114880) or (SAG0021_RS114895 or SAG0021_RS116995)
   MetaNetX MNXR79907

289. D-methionine transport via ABC system
   ATP [cytosol] + H2O [cytosol] + D-Methionine [extracellular space] → ADP [cytosol] + H+ [cytosol] + D-Methionine [cytosol] + phosphate [cytosol]
   Genes: (SAG0021_RS113085 or SAG0021_RS122990) and unknown gene and (SAG0021_RS116960 or SAG0021_RS122985 or SAG0021_RS113100)
   MetaNetX MNXR3489

290. L-methionine S-oxide transport via ABC system
   ATP [cytosol] + H2O [cytosol] + L-Methionine Sulfoxide [extracellular space] → ADP [cytosol] + H+ [cytosol] + L-Methionine Sulfoxide [cytosol] + phosphate [cytosol]
   Genes: (SAG0021_RS113100 or SAG0021_RS122985 or SAG0021_RS116960) and unknown gene and (SAG0021_RS122990 or SAG0021_RS113085)
   MetaNetX MNXR3496

291. L-methionine R-oxide transport via ABC system
   ATP [cytosol] + H2O [cytosol] + L-methionine-R-sulfoxide [extracellular space] → ADP [cytosol] + H+ [cytosol] + L-methionine-R-sulfoxide [cytosol] + phosphate [cytosol]
   Genes: (SAG0021_RS113100 or SAG0021_RS122985 or SAG0021_RS116960) and unknown gene and (SAG0021_RS122990 or SAG0021_RS113085)
   MetaNetX MNXR27805

292. L-methionine transport via ABC system
   ATP [cytosol] + H2O [cytosol] + L-methionine [extracellular space] → ADP [cytosol] + H+ [cytosol] + L-methionine [cytosol] + phosphate [cytosol]
   Genes: 1154781.3.1351_25.peg or 1154781.3.2012_23.peg or 1154781.3.217_23.peg or 1154781.3.2189_25.peg or 1154781.3.2191_23.peg or 1154781.3.2192_24.peg or 1154781.3.2196_26.peg or 1154781.3.2197_27.peg or 1154781.3.2198_28.peg or 1154781.3.70_25.peg or 1154781.3.922_23.peg
   MetaNetX MNXR3503

293. transport of D-Glucuronate Misonidazole Glucuronide
   Misonidazole Glucuronide [extracellular space] → Misonidazole Glucuronide [cytosol]
   Genes: 1154781.3.1899_58.peg

294. beta-glucuronidase reaction product export Misonidazole
   Misonidazole [cytosol] → Misonidazole [extracellular space]

295. Menaquinone secretion (menaquinone 7)
   Menaquinone 7 [extracellular space] → Menaquinone 7 [cytosol]
   MetaNetX MNXR80882

296. mannitol transport via PEP:Pyr PTS
   D-Mannitol [extracellular space] + Phosphoenolpyruvate [cytosol] → D-Mannitol 1-phosphate [cytosol] + Pyruvate [cytosol]
   Genes: unknown genes and SAG0021_RS120080
   MetaNetX MNXR38088

297. manganese transport via ABC system, EC 3.6.3.35
   ATP [cytosol] + H2O [cytosol] + Mn2+ [extracellular space] → ADP [cytosol] + H+ [cytosol] + Mn2+ [cytosol] + phosphate [cytosol]
   Genes: SAG0021_RS121060 and SAG0021_RS121055 and SAG0021_RS121065 and unknown gene
   MetaNetX MNXR19986

298. manganese transport in via proton symport
   H+ [extracellular space] + Mn2+ [extracellular space] → H+ [cytosol] + Mn2+ [cytosol]
   Genes: SAG0021_RS114030 or SAG0021_RS121200
   MetaNetX MNXR69476

299. transport of D-Glucuronate Morphine 3-Glucuronide
   Morphine 3-Glucuronide [extracellular space] → Morphine 3-Glucuronide [cytosol]
   Genes: 1154781.3.1899_58.peg

300. transport of D-Glucuronate Morphine 6-Glucuronide
   Morphine 6-Glucuronide [extracellular space] → Morphine 6-Glucuronide [cytosol]
   Genes: 1154781.3.1899_58.peg

301. beta-glucuronidase reaction product export Morphine
   Morphine [cytosol] → Morphine [extracellular space]

302. transport of D-Glucuronate Metronidazole Beta-D-Glucuronide
   Metronidazole Beta-D-Glucuronide [extracellular space] → Metronidazole Beta-D-Glucuronide [cytosol]
   Genes: 1154781.3.1899_58.peg

303. beta-glucuronidase reaction product export Metronidazole
   Metronidazole [cytosol] → Metronidazole [extracellular space]

304. Nicotinic acid transport in via ABC transporter
   ATP [cytosol] + H2O [cytosol] + Nicotinate [extracellular space] → ADP [cytosol] + H+ [cytosol] + Nicotinate [cytosol] + phosphate [cytosol]
   Genes: 1154781.3.1658.peg

305. Sodium Proton Antiporter (H:Na Is 1:1)
   H+ [extracellular space] + Sodium [cytosol] ⇌ H+ [cytosol] + Sodium [extracellular space]
   Genes: (SAG0021_RS116935 or SAG0021_RS123105) or (unknown gene and (SAG0021_RS116935 or SAG0021_RS123105))
   MetaNetX MNXR101803

306. Transport of Ammonium ion, EC 3.2.1.18
   Ammonium [extracellular space] ⇌ Ammonium [cytosol]
   MetaNetX MNXR82602

307. transport of D-Glucuronate Nisoldipine (M5) Glucuronide
   Nisoldipine (M5) Glucuronide [extracellular space] → Nisoldipine (M5) Glucuronide [cytosol]
   Genes: 1154781.3.1899_58.peg

308. beta-glucuronidase reaction product export Nisoldipine (M5)
   Nisoldipine (M5) [cytosol] → Nisoldipine (M5) [extracellular space]

309. transport of D-Glucuronate Norverapamil Glucuronide
   Norverapamil Glucuronide [extracellular space] → Norverapamil Glucuronide [cytosol]
   Genes: 1154781.3.1899_58.peg